A KEGG organism pathway
Organism: Pelodiscus sinensis (Chinese soft-shelled turtle) (Eukaryotes > Animals > Reptiles > Testudines)
Genes are placed on KEGG's reference pathway by orthology. The organism may not use every step.

Reaction sequence 1:
1) D-Fructose 6-phosphate => D-Glucosamine 6-phosphate. L-Glutamine + D-Fructose 6-phosphate <=> L-Glutamate + D-Glucosamine 6-phosphate (R00768, EC 2.6.1.16). Catalysed by glutamine---fructose-6-phosphate transaminase (isomerizing): GFPT2 (102455857), GFPT1 (102457021).
2) D-Glucosamine 6-phosphate => N-Acetyl-D-glucosamine 6-phosphate. Acetyl-CoA + D-Glucosamine 6-phosphate <=> CoA + N-Acetyl-D-glucosamine 6-phosphate (R02058, EC 2.3.1.4). Catalysed by glucosamine-phosphate N-acetyltransferase: GNPNAT1 (102443645).
3) N-Acetyl-D-glucosamine 6-phosphate <=> N-Acetyl-alpha-D-glucosamine 1-phosphate (R08193, EC 5.4.2.3). Catalysed by phosphoacetylglucosamine mutase: PGM3 (102451482).
4) N-Acetyl-alpha-D-glucosamine 1-phosphate => UDP-N-acetyl-alpha-D-glucosamine. UTP + N-Acetyl-alpha-D-glucosamine 1-phosphate <=> Diphosphate + UDP-N-acetyl-alpha-D-glucosamine (R00416, EC 2.7.7.23). Catalysed by UDP-N-acetylglucosamine/UDP-N-acetylgalactosamine diphosphorylase: UAP1L1 (102457317), UAP1 (102459048).

Reaction sequence 2 (genes listed for only part of it):
1) UDP-N-acetyl-alpha-D-glucosamine => N-Acetyl-D-mannosamine. UDP-N-acetyl-alpha-D-glucosamine + H2O <=> N-Acetyl-D-mannosamine + UDP (R00414, EC 3.2.1.183). Catalysed by bifunctional UDP-N-acetylglucosamine 2-epimerase / N-acetylmannosamine kinase: GNE (102453785).
2) N-Acetyl-D-mannosamine => N-Acetyl-D-mannosamine 6-phosphate. ATP + N-Acetyl-D-mannosamine <=> ADP + N-Acetyl-D-mannosamine 6-phosphate (R02705, EC 2.7.1.60). Catalysed by bifunctional UDP-N-acetylglucosamine 2-epimerase / N-acetylmannosamine kinase: GNE.
3) N-Acetyl-D-mannosamine 6-phosphate => N-Acetylneuraminate 9-phosphate. Reaction R04435. No gene is listed for this step.
4) N-Acetylneuraminate 9-phosphate => N-Acetylneuraminate. N-Acetylneuraminate 9-phosphate + H2O <=> N-Acetylneuraminate + Orthophosphate (R01805, EC 3.1.3.29). Catalysed by N-acylneuraminate-9-phosphatase: NANP (102450434).
5) N-Acetylneuraminate <=> CMP-N-acetylneuraminate. CTP + N-Acetylneuraminate <=> Diphosphate + CMP-N-acetylneuraminate (R01117, EC 2.7.7.43). Catalysed by N-acylneuraminate/3-deoxy-D-glycero-D-galacto-nononate cytidylyltransferase: CMAS (102462348).
6) CMP-N-acetylneuraminate <=> CMP-N-glycoloylneuraminate. Reaction R01115. No gene is listed for this step.

Reaction sequence 3:
1) alpha-D-Glucose => alpha-D-Glucose 6-phosphate. ATP + alpha-D-Glucose <=> ADP + alpha-D-Glucose 6-phosphate (R01786, EC 2.7.1.1, 2.7.1.2). Catalysed by hexokinase: 102447192, HK1 (102451343), 102451581; glucokinase: GCK (102457711).
2) alpha-D-Glucose 6-phosphate => D-Glucose 1-phosphate. D-Glucose 1-phosphate <=> alpha-D-Glucose 6-phosphate (R00959, EC 5.4.2.2). Catalysed by phosphoglucomutase: PGM1 (102456218); phosphoglucomutase / phosphopentomutase: PGM2 (102463751).
3) D-Glucose 1-phosphate => UDP-glucose. UTP + D-Glucose 1-phosphate <=> Diphosphate + UDP-glucose (R00289, EC 2.7.7.9). Catalysed by UTP--glucose-1-phosphate uridylyltransferase: UGP2 (102463952).

Reaction sequence 4:
1) D-Mannose => D-Mannose 6-phosphate. ATP + D-Mannose <=> ADP + D-Mannose 6-phosphate (R01326, EC 2.7.1.1). Catalysed by hexokinase: 102447192, HK1, 102451581.
2) D-Mannose 6-phosphate <=> D-Mannose 1-phosphate (R01818, EC 5.4.2.8). Catalysed by phosphomannomutase: PMM2 (102451266), PMM1 (102457454).
3) D-Mannose 1-phosphate => GDP-mannose. GTP + D-Mannose 1-phosphate <=> Diphosphate + GDP-mannose (R00885, EC 2.7.7.13). Catalysed by mannose-1-phosphate guanylyltransferase: GMPPB (102443892).

Reaction sequence 5:
1) alpha-D-Galactose => alpha-D-Galactose 1-phosphate. ATP + alpha-D-Galactose <=> ADP + alpha-D-Galactose 1-phosphate (R01092, EC 2.7.1.6). Catalysed by galactokinase: GALK1 (102445938).
2) alpha-D-Galactose 1-phosphate => UDP-alpha-D-galactose. UDP-glucose + alpha-D-Galactose 1-phosphate <=> D-Glucose 1-phosphate + UDP-alpha-D-galactose (R00955, EC 2.7.7.12). Catalysed by UDPglucose--hexose-1-phosphate uridylyltransferase: GALT (102453508).

Reaction sequence 6:
1) GDP-mannose => GDP-4-dehydro-6-deoxy-D-mannose. GDP-mannose <=> GDP-4-dehydro-6-deoxy-D-mannose + H2O (R00888, EC 4.2.1.47). Catalysed by GDPmannose 4,6-dehydratase: GMDS (102461704).
2) GDP-4-dehydro-6-deoxy-D-mannose => GDP-L-fucose. GDP-L-fucose + NADP+ <=> GDP-4-dehydro-6-deoxy-D-mannose + NADPH + H+ (R05692, EC 1.1.1.271). Catalysed by GDP-L-fucose synthase: GFUS (102459583).

Reaction sequence 7 (genes listed for only part of it):
1) UDP-glucose => UDP-glucuronate. UDP-glucose + H2O + 2 NAD+ <=> UDP-glucuronate + 2 NADH + 2 H+ (R00286, EC 1.1.1.22). Catalysed by UDPglucose 6-dehydrogenase: UGDH (102457895).
2) UDP-glucuronate => UDP-D-xylose. UDP-glucuronate <=> UDP-D-xylose + CO2 (R01384, EC 4.1.1.35). Catalysed by UDP-glucuronate decarboxylase: UXS1 (102453957).
3) UDP-D-xylose <=> UDP-L-arabinose. Reaction R01473. No gene is listed for this step.

Further reactions:
* dTDP-glucose => dTDP-4-oxo-6-deoxy-D-glucose. dTDP-glucose <=> dTDP-4-oxo-6-deoxy-D-glucose + H2O (R06513, EC 4.2.1.46). Catalysed by dTDP-glucose 4,6-dehydratase: TGDS (102443946).
* D-Fructose 6-phosphate <=> D-Mannose 6-phosphate. D-Mannose 6-phosphate <=> D-Fructose 6-phosphate (R00772, EC 5.3.1.8). Catalysed by mannose-6-phosphate isomerase: MPI (102454725).
* N-Acetyl-alpha-D-galactosamine 1-phosphate => UDP-N-acetyl-D-galactosamine. UTP + N-Acetyl-alpha-D-galactosamine 1-phosphate <=> Diphosphate + UDP-N-acetyl-D-galactosamine (R10183, EC 2.7.7.83). Catalysed by UDP-N-acetylglucosamine/UDP-N-acetylgalactosamine diphosphorylase: UAP1L1, UAP1.
* 3-Deoxy-D-glycero-D-galacto-non-2-ulopyranosonate => CMP-3-deoxy-D-glycero-D-galacto-non-2-ulopyranosonate. CTP + 3-Deoxy-D-glycero-D-galacto-non-2-ulopyranosonate <=> Diphosphate + CMP-3-deoxy-D-glycero-D-galacto-non-2-ulopyranosonate (R11441, EC 2.7.7.92). Catalysed by N-acylneuraminate/3-deoxy-D-glycero-D-galacto-nononate cytidylyltransferase: CMAS.
* myo-Inositol => D-Glucuronate. myo-Inositol + Oxygen <=> D-Glucuronate + H2O (R01184, EC 1.13.99.1). Catalysed by inositol oxygenase: MIOX (102444630).
* N-Acetyl-D-glucosamine => N-Acetyl-D-glucosamine 6-phosphate. ATP + N-Acetyl-D-glucosamine <=> ADP + N-Acetyl-D-glucosamine 6-phosphate (R01201, EC 2.7.1.59). Catalysed by N-acetylglucosamine kinase: NAGK (102449697).
* UDP-glucose <=> UDP-alpha-D-galactose (R00291, EC 5.1.3.2). Catalysed by UDP-glucose 4-epimerase: GALE (102461013).
* L-Fucose 1-phosphate => GDP-L-fucose. GTP + L-Fucose 1-phosphate <=> Diphosphate + GDP-L-fucose (R01951, EC 2.7.7.30). Catalysed by fucose-1-phosphate guanylyltransferase: FPGT (102460460).
* alpha-D-Glucose 6-phosphate <=> D-Fructose 6-phosphate (R13199, EC 5.3.1.9). Catalysed by glucose-6-phosphate isomerase: GPI (102457553).
* D-Fructose => D-Fructose 6-phosphate. ATP + D-Fructose <=> ADP + D-Fructose 6-phosphate (R00760, EC 2.7.1.1). Catalysed by hexokinase: 102447192, HK1, 102451581.
* D-Glucosamine => D-Glucosamine 6-phosphate. ATP + D-Glucosamine <=> ADP + D-Glucosamine 6-phosphate (R01961, EC 2.7.1.1). Catalysed by hexokinase: 102447192, HK1, 102451581.
* N-Acetyl-D-galactosamine => N-Acetyl-alpha-D-galactosamine 1-phosphate. N-Acetyl-D-galactosamine + ATP <=> N-Acetyl-alpha-D-galactosamine 1-phosphate + ADP (R08967, EC 2.7.1.157). Catalysed by N-acetylgalactosamine kinase: GALK2 (102462792).

Name of this pathway: Biosynthesis of nucleotide sugars - Pelodiscus sinensis (Chinese soft-shelled turtle)
KEGG pathway pss01250
Class: Pathway map

Modules complete in this genome:
* UDP-Glc biosynthesis, Glc => UDP-Glc (M00549)
* UDP-Gal biosynthesis, Gal => UDP-Gal (M00554)
* UDP-GlcNAc biosynthesis, eukaryotes, Fru-6P => UDP-GlcNAc (M00892)
* CMP-Neu5Ac/Neu5Gc biosynthesis, animals, UDP-GlcNAc => CMP-Neu5Ac => CMP-Neu5Gc (M00955)
* GDP-L-Fuc biosynthesis, GDP-Man => GDP-L-Fuc (M01016)
* UDP-GlcNAc biosynthesis, GlcNAc => UDP-GlcNAc (M01003)
* GDP-Man biosynthesis, Man => GDP-Man (M01015)
* GDP-Man biosynthesis, Fru-6P => GDP-Man (M01000)
